Nitrogen metabolism in Escherichia coli KTE174
Subsystem of AGORA2 Escherichia coli KTE174, a genome-scale metabolic model of Escherichia coli KTE174, version 2.01. It holds 4 reactions and 4 genes.

1. NADH:hydroxylamine oxidoreductase (HAMNOR)
   H2O + NAD+ + Ammonium <=> 2 H+ + Hydroxylamine + NADH  (cytosol)
   Genes: WP_000458843.1 or WKQ_RS18375

2. nitric oxide dioxygenase (NODOx), EC 1.14.12.17
   NADH + 2 Nitric oxide + 2 O2 => H+ + NAD+ + 2 Nitrate  (cytosol)
   Genes: 1169400.3.2820_88.peg

3. nitric oxide dioxygenase (NODOy), EC 1.14.12.17
   NADPH + 2 Nitric oxide + 2 O2 => H+ + NADP+ + 2 Nitrate  (cytosol)
   Genes: 1169400.3.2820_88.peg

4. Ureidoglycolate hydrolase (UGLYCH), EC 3.5.3.19
   H2O + 2 H+ + (-)-Ureidoglycolate => CO2 + glyoxylate + 2 Ammonium  (cytosol)
   Genes: WKQ_RS19945

Genes: WP_000458843.1, WKQ_RS18375, 1169400.3.2820_88.peg, WKQ_RS19945